One subsystem of NL_bin_36_pep (JianfengLiu1/Biohydrogen_GEMs_iMeta), a genome-scale metabolic model of an organism or community that the file does not name: 10 reactions and 2 genes.
The model file names no subsystems; reactions are grouped by the subsystem or pathway that their identifiers have in BiGG, VMH, KEGG or MetaCyc, so a group may be only a fragment of its pathway.

1. Diacylglycerol kinase (n-C18:0)
   1,2-Diacyl-sn-glycerol (dioctadecanoyl, n-C18:0) + ATP => ADP + H+ + 1,2-dioctadecanoyl-sn-glycerol 3-phosphate  (cytosol)
   MetaNetX MNXR97098

2. CDP-diacylglycerol synthetase (n-C18:0), EC 2.7.7.41
   CTP + H+ + 1,2-dioctadecanoyl-sn-glycerol 3-phosphate => CDP-1,2-dioctadecanoylglycerol + Diphosphate  (cytosol)
   Genes: NL_bin_36_GM001267
   MetaNetX MNXR97160

3. Phosphatidylglycerol synthase (n-C18:0), EC 2.7.8.5
   CDP-1,2-dioctadecanoylglycerol + Glycerol 3-phosphate => CMP + H+ + Phosphatidylglycerophosphate (dioctadecanoyl, n-C18:0)  (cytosol)
   MetaNetX MNXR102595

4. Glycerol 3 phosphate dehydrogenase  NAD, EC 1.1.1.8, 1.1.1.94
   Dihydroxyacetone phosphate + H+ + Nicotinamide adenine dinucleotide - reduced <=> Glycerol 3-phosphate + Nicotinamide adenine dinucleotide  (cytosol)
   Genes: NL_bin_36_GM000740
   Rhea 11092, 11093; KEGG R00842; MetaNetX MNXR99876

5. Phosphatidylglycerol phosphate phosphatase (periplasm, n-C18:0), EC 3.1.3.27
   H2O + Phosphatidylglycerophosphate (dioctadecanoyl, n-C18:0) => Phosphatidylglycerol (dioctadecanoyl, n-C18:0) + Phosphate  (periplasm)
   MetaNetX MNXR102566

6. Cardiolipin synthase (periplasmic, n-C18:0)
   2 Phosphatidylglycerol (dioctadecanoyl, n-C18:0) <=> Cardiolipin (tetraoctadecanoyl, n-C18:0) + Glycerol  (periplasm)
   MetaNetX MNXR96787

7. Cardiolipin hydrolase (periplasm, n-C18:0)
   Cardiolipin (tetraoctadecanoyl, n-C18:0) + H2O => H+ + 1,2-dioctadecanoyl-sn-glycerol 3-phosphate + Phosphatidylglycerol (dioctadecanoyl, n-C18:0)  (periplasm)
   MetaNetX MNXR96779

8. Phosphatidate phosphatase (periplasmic, n-C18:0)
   H2O + 1,2-dioctadecanoyl-sn-glycerol 3-phosphate => 1,2-Diacyl-sn-glycerol (dioctadecanoyl, n-C18:0) + Phosphate  (periplasm)
   MetaNetX MNXR102354

9. CDP-Diacylglycerol pyrophostatase (n-C18:1), EC 3.6.1.26
   CDP-1,2-dioctadec-11-enoylglycerol + H2O => CMP + 2 H+ + 1,2-dioctadec-11-enoyl-sn-glycerol 3-phosphate  (cytosol)
   MetaNetX MNXR96507

10. CDP-diacylglycerol synthetase (n-C18:1), EC 2.7.7.41
   CTP + H+ + 1,2-dioctadec-11-enoyl-sn-glycerol 3-phosphate => CDP-1,2-dioctadec-11-enoylglycerol + Diphosphate  (cytosol)
   Genes: NL_bin_36_GM001267
   MetaNetX MNXR97161

Subsystem: Glycerophospholipid metabolism